Lysine biosynthesis in Beutenbergia cavernae DSM 12333
Subsystem of KBase model GCF_000023105.1, a genome-scale metabolic model of Beutenbergia cavernae DSM 12333. It holds 9 reactions and 6 genes.
The model file names no subsystems; reactions are grouped by the subsystem or pathway that their identifiers have in BiGG, VMH, KEGG or MetaCyc, so a group may be only a fragment of its pathway.

1. rxn03012 (rxn03012_c0), EC 3.5.99.-
   L-2-Amino-6-oxopimelate => H2O + H+ + tetrahydrodipicolinate  (cytosol)
   KEGG R04336

2. Succinyl-CoA:2,3,4,5-tetrahydropyridine-2,6-dicarboxylate N-succinyltransferase (rxn03031_c0), EC 2.3.1.117
   H2O + Succinyl-CoA + tetrahydrodipicolinate <=> CoA + N-Succinyl-L-2-amino-6-oxopimelate  (cytosol)
   Genes: BCAV_RS05705
   KEGG R04365

3. N-Succinyl-L-2,6-diaminoheptanedioate:2-oxoglutarate amino-transferase (rxn03087_c0), EC 2.6.1.17
   2-Oxoglutarate + N-Succinyl-L-2,6-diaminopimelate <=> L-Glutamate + N-Succinyl-L-2-amino-6-oxopimelate  (cytosol)
   Genes: BCAV_RS11935
   KEGG R04475

4. N-Succinyl-LL-2,6-diaminoheptanedioate amidohydrolase (rxn01973_c0), EC 3.5.1.18
   H2O + N-Succinyl-L-2,6-diaminopimelate <=> Succinate + LL-2,6-Diaminopimelate  (cytosol)
   Genes: BCAV_RS14760
   KEGG R02734

5. LL-2,6-Diaminoheptanedioate 2-epimerase (rxn01974_c0), EC 5.1.1.7
   LL-2,6-Diaminopimelate <=> meso-2,6-Diaminopimelate  (cytosol)
   Genes: BCAV_RS12275
   KEGG R02735

6. UDP-N-acetylmuramoyl-L-alanyl-D-glutamate:(L)-meso-2,6-diaminoheptanedioate gamma-ligase (ADP-forming) (rxn02011_c0), EC 6.3.2.13
   ATP + meso-2,6-Diaminopimelate + UDP-N-acetylmuramoyl-L-alanyl-D-glutamate => ADP + Phosphate + H+ + UDP-N-acetylmuramoyl-L-alanyl-D-gamma-glutamyl-meso-2-6-diaminopimelate  (cytosol)
   Genes: BCAV_RS12160
   KEGG R02788

7. UDP-N-acetylmuramoyl-L-alanyl-D-glutamyl-meso-2,6-diaminoheptanedioate:D-alanyl-D-alanine ligase(ADP-forming) (rxn03164_c0), EC 6.3.2.10, 6.3.2.15
   ATP + Ala-Ala + UDP-N-acetylmuramoyl-L-alanyl-D-gamma-glutamyl-meso-2-6-diaminopimelate => ADP + Phosphate + H+ + UDP-N-acetylmuramoyl-L-alanyl-D-glutamyl-6-carboxy-L-lysyl-D-alanyl- D-alanine  (cytosol)
   KEGG R04617

8. meso-2,6-diaminoheptanedioate carboxy-lyase (L-lysine-forming) (rxn00313_c0), EC 4.1.1.20
   H+ + meso-2,6-Diaminopimelate => CO2 + L-Lysine  (cytosol)
   Genes: BCAV_RS06440
   KEGG R00451

9. 2,3,4,5-Tetrahydrodipicolinate:NADP+ oxidoreductase (rxn02929_c0), EC 1.3.1.26
   NADPH + H+ + Dihydrodipicolinate => NADP + tetrahydrodipicolinate  (cytosol)
   KEGG R04199

Genes: BCAV_RS12275, BCAV_RS12160, BCAV_RS06440, BCAV_RS11935, BCAV_RS05705, BCAV_RS14760